One subsystem of AGORA2 Escherichia coli BL21DE3, a genome-scale metabolic model of Escherichia coli BL21DE3, version 2.01: 133 reactions and 13 genes.

1. 10-methyl-trans-undec-2-enoyl-ACPNAD+ oxidoreductase (A-specific), EC 1.3.1.9
   10-methyl-trans-undec-2-enoyl-ACP + H+ + NADH => 10-methyl-undecanoyl-ACP + NAD+  (cytosol)
   Genes: B21_RS06765

2. 10-methyl-undecanoyl-ACPmalonyl-[acyl-carrier-protein] C-acyltransferase (decarboxylating), EC 2.3.1.41
   10-methyl-undecanoyl-ACP + H+ + Malonyl-[acyl-carrier protein] => 12-methyl-3-oxo-tridecanoyl-ACP + acyl carrier protein + CO2  (cytosol)
   Genes: B21_RS05795 and B21_RS05815

3. 12-methyl-3-oxo-tridecanoyl-ACPNADP+ oxidoreductase, EC 1.1.1.100
   12-methyl-3-oxo-tridecanoyl-ACP + H+ + NADPH <=> 12-methyl-3-hydroxy-tridecanoyl-ACP + NADP+  (cytosol)
   Genes: B21_RS05805 or B21_RS21470

4. Fatty-acyl-ACP synthase (n-C14:0ACP), reversed
   acyl carrier protein + CO2 + H2O + Myristoyl-ACP (n-C14:0ACP) + 2 NADP+ => Dodecanoyl-ACP (n-C12:0ACP) + 3 H+ + Malonyl-[acyl-carrier protein] + 2 NADPH  (cytosol)

5. 3-oxoacyl-[acyl-carrier-protein] synthase (n-C14:0), EC 2.3.1.41
   Dodecanoyl-ACP (n-C12:0ACP) + H+ + Malonyl-[acyl-carrier protein] => 3-Oxotetradecanoyl-[acyl-carrier protein] + acyl carrier protein + CO2  (cytosol)
   Genes: (B21_RS05795 and B21_RS05815) or B21_RS11655

6. 3-oxoacyl-[acyl-carrier-protein] reductase (n-C14:0), EC 1.1.1.100
   3-Oxotetradecanoyl-[acyl-carrier protein] + H+ + NADPH <=> (R)-3-Hydroxytetradecanoyl-[acyl-carrier protein] + NADP+  (cytosol)
   Genes: B21_RS05805 or B21_RS21470

7. 3-hydroxyacyl-[acyl-carrier-protein] dehydratase (n-C14:0), EC 4.2.1.59
   (R)-3-Hydroxytetradecanoyl-[acyl-carrier protein] => H2O + trans-Tetradec-2-enoyl-[acyl-carrier protein]  (cytosol)

8. enoyl-[acyl-carrier-protein] reductase (NADH) (n-C14:0), EC 1.3.1.9
   H+ + NADH + trans-Tetradec-2-enoyl-[acyl-carrier protein] => Myristoyl-ACP (n-C14:0ACP) + NAD+  (cytosol)
   Genes: B21_RS06765

9. 3-oxoacyl-[acyl-carrier-protein] synthase (n-C16:0), EC 2.3.1.41
   H+ + Malonyl-[acyl-carrier protein] + Myristoyl-ACP (n-C14:0ACP) => 3-Oxohexadecanoyl-[acyl-carrier protein] + acyl carrier protein + CO2  (cytosol)
   Genes: (B21_RS05815 and B21_RS05795) or B21_RS11655

10. 3-oxoacyl-[acyl-carrier-protein] reductase (n-C16:0), EC 1.1.1.100
   3-Oxohexadecanoyl-[acyl-carrier protein] + H+ + NADPH <=> R-3-hydroxypalmitoyl-[acyl-carrier protein] + NADP+  (cytosol)
   Genes: B21_RS21470 or B21_RS05805

11. 3-hydroxyacyl-[acyl-carrier-protein] dehydratase (n-C16:0), EC 4.2.1.59
   R-3-hydroxypalmitoyl-[acyl-carrier protein] => H2O + trans-Hexadec-2-enoyl-[acyl-carrier protein]  (cytosol)

12. enoyl-[acyl-carrier-protein] reductase (NADH) (n-C16:0), EC 1.3.1.9
   H+ + NADH + trans-Hexadec-2-enoyl-[acyl-carrier protein] => NAD+ + Palmitoyl-ACP (n-C16:0ACP)  (cytosol)
   Genes: B21_RS06765

13. 3-oxoacyl-[acyl-carrier-protein] synthase (n-C18:0), EC 2.3.1.41
   H+ + Malonyl-[acyl-carrier protein] + Palmitoyl-ACP (n-C16:0ACP) => 3-Oxooctadecanoyl-[acyl-carrier protein] + acyl carrier protein + CO2  (cytosol)
   Genes: B21_RS05815 and B21_RS05795

14. 3-oxoacyl-[acyl-carrier-protein] reductase (n-C18:0), EC 1.1.1.100
   3-Oxooctadecanoyl-[acyl-carrier protein] + H+ + NADPH <=> (R)-3-Hydroxyoctadecanoyl-[acyl-carrier protein] + NADP+  (cytosol)
   Genes: B21_RS05805 or B21_RS21470

15. 3-hydroxyacyl-[acyl-carrier-protein] dehydratase (n-C18:0), EC 4.2.1.59
   (R)-3-Hydroxyoctadecanoyl-[acyl-carrier protein] => H2O + trans-octadec-2-enoyl-[acyl-carrier protein]  (cytosol)

16. enoyl-[acyl-carrier-protein] reductase (NADH) (n-C18:0), EC 1.3.1.9
   H+ + NADH + trans-octadec-2-enoyl-[acyl-carrier protein] => NAD+ + Octadecanoyl-ACP (n-C18:0ACP)  (cytosol)
   Genes: B21_RS06765

17. 3-oxoacyl-[acyl-carrier-protein] synthase (n-C10:0), EC 2.3.1.41
   H+ + Malonyl-[acyl-carrier protein] + Octanoyl-ACP (n-C8:0ACP) => 3-Oxodecanoyl-[acyl-carrier protein] + acyl carrier protein + CO2  (cytosol)
   Genes: (B21_RS05795 and B21_RS05815) or B21_RS11655

18. 3-oxoacyl-[acyl-carrier-protein] reductase (n-C10:0), EC 1.1.1.100
   3-Oxodecanoyl-[acyl-carrier protein] + H+ + NADPH <=> (R)-3-Hydroxydecanoyl-[acyl-carrier protein] + NADP+  (cytosol)
   Genes: B21_RS21470 or B21_RS05805

19. 3-hydroxyacyl-[acyl-carrier-protein] dehydratase (n-C10:0), EC 4.2.1.59
   (R)-3-Hydroxydecanoyl-[acyl-carrier protein] => H2O + trans-Dec-2-enoyl-[acyl-carrier protein]  (cytosol)

20. enoyl-[acyl-carrier-protein] reductase (NADH) (n-C10:0), EC 1.3.1.9
   H+ + NADH + trans-Dec-2-enoyl-[acyl-carrier protein] => Decanoyl-ACP (n-C10:0ACP) + NAD+  (cytosol)
   Genes: B21_RS06765

21. 3-oxoacyl-[acyl-carrier-protein] synthase (n-C12:0), EC 2.3.1.41
   Decanoyl-ACP (n-C10:0ACP) + H+ + Malonyl-[acyl-carrier protein] => 3-Oxododecanoyl-[acyl-carrier protein] + acyl carrier protein + CO2  (cytosol)
   Genes: (B21_RS05815 and B21_RS05795) or B21_RS11655

22. 3-oxoacyl-[acyl-carrier-protein] reductase (n-C12:0), EC 1.1.1.100
   3-Oxododecanoyl-[acyl-carrier protein] + H+ + NADPH <=> (R)-3-Hydroxydodecanoyl-[acyl-carrier protein] + NADP+  (cytosol)
   Genes: B21_RS05805 or B21_RS21470

23. 3-hydroxyacyl-[acyl-carrier-protein] dehydratase (n-C12:0), EC 4.2.1.59
   (R)-3-Hydroxydodecanoyl-[acyl-carrier protein] => H2O + trans-Dodec-2-enoyl-[acyl-carrier protein]  (cytosol)

24. enoyl-[acyl-carrier-protein] reductase (NADH) (n-C12:0), EC 1.3.1.9
   H+ + NADH + trans-Dodec-2-enoyl-[acyl-carrier protein] => Dodecanoyl-ACP (n-C12:0ACP) + NAD+  (cytosol)
   Genes: B21_RS06765

25. 10-methyl-dodecanoyl-ACPmalonyl-[acyl-carrier-protein] C-acyltransferase (decarboxylating), EC 2.3.1.41
   10-methyl-dodecanoyl-ACP + H+ + Malonyl-[acyl-carrier protein] => 12-methyl-3-oxo-tetra-decanoyl-ACP + acyl carrier protein + CO2  (cytosol)
   Genes: B21_RS05795 and B21_RS05815

26. 12-methyl-3-oxo-tetra-decanoyl-ACPNADP+ oxidoreductase, EC 1.1.1.100
   12-methyl-3-oxo-tetra-decanoyl-ACP + H+ + NADPH <=> 12-methyl-3-hydroxy-tetra-decanoyl-ACP + NADP+  (cytosol)
   Genes: B21_RS05805 or B21_RS21470

27. 12-methyl-3-hydroxy-tetra-decanoyl-ACP hydro-lyase, EC 4.2.1.59
   12-methyl-3-hydroxy-tetra-decanoyl-ACP => 12-methyl-trans-tetra-dec-2-enoyl-ACP + H2O  (cytosol)

28. 12-methyl-trans-tetra-dec-2-enoyl-ACPNAD+ oxidoreductase (A-specific), EC 1.3.1.9
   12-methyl-trans-tetra-dec-2-enoyl-ACP + H+ + NADH => 12-methyl-tetra-decanoyl-ACP + NAD+  (cytosol)
   Genes: B21_RS06765

29. 12-methyl-tetra-decanoyl-ACPmalonyl-[acyl-carrier-protein] C-acyltransferase (decarboxylating), EC 2.3.1.41
   12-methyl-tetra-decanoyl-ACP + H+ + Malonyl-[acyl-carrier protein] => 14-methyl-3-oxo-hexa-decanoyl-ACP + acyl carrier protein + CO2  (cytosol)
   Genes: B21_RS05815 and B21_RS05795

30. 14-methyl-3-oxo-hexa-decanoyl-ACPNADP+ oxidoreductase, EC 1.1.1.100
   14-methyl-3-oxo-hexa-decanoyl-ACP + H+ + NADPH <=> 14-methyl-3-hydroxy-hexa-decanoyl-ACP + NADP+  (cytosol)
   Genes: B21_RS05805 or B21_RS21470

31. 14-methyl-3-hydroxy-hexa-decanoyl-ACP hydro-lyase, EC 4.2.1.59
   14-methyl-3-hydroxy-hexa-decanoyl-ACP => 14-methyl-trans-hexa-dec-2-enoyl-ACP + H2O  (cytosol)

32. 14-methyl-trans-hexa-dec-2-enoyl-ACPNAD+ oxidoreductase (A-specific), EC 1.3.1.9
   14-methyl-trans-hexa-dec-2-enoyl-ACP + H+ + NADH => 14-methyl-hexa-decanoyl-ACP + NAD+  (cytosol)
   Genes: B21_RS06765

33. 11-methyl-dodecanoyl-ACPmalonyl-[acyl-carrier-protein] C-acyltransferase (decarboxylating), EC 2.3.1.41
   11-methyl-dodecanoyl-ACP + H+ + Malonyl-[acyl-carrier protein] => 13-methyl-3-oxo-tetra-decanoyl-ACP + acyl carrier protein + CO2  (cytosol)
   Genes: B21_RS05815 and B21_RS05795

34. 13-methyl-3-oxo-tetra-decanoyl-ACPNADP+ oxidoreductase, EC 1.1.1.100
   13-methyl-3-oxo-tetra-decanoyl-ACP + H+ + NADPH <=> 13-methyl-3-hydroxy-tetra-decanoyl-ACP + NADP+  (cytosol)
   Genes: B21_RS05805 or B21_RS21470

35. 13-methyl-3-hydroxy-tetra-decanoyl-ACP hydro-lyase, EC 4.2.1.59
   13-methyl-3-hydroxy-tetra-decanoyl-ACP => 13-methyl-trans-tetra-dec-2-enoyl-ACP + H2O  (cytosol)

36. 13-methyl-trans-tetra-dec-2-enoyl-ACPNAD+ oxidoreductase (A-specific), EC 1.3.1.9
   13-methyl-trans-tetra-dec-2-enoyl-ACP + H+ + NADH => 13-methyl-tetra-decanoyl-ACP + NAD+  (cytosol)
   Genes: B21_RS06765

37. 13-methyl-tetra-decanoyl-ACPmalonyl-[acyl-carrier-protein] C-acyltransferase (decarboxylating), EC 2.3.1.41
   13-methyl-tetra-decanoyl-ACP + H+ + Malonyl-[acyl-carrier protein] => 15-methyl-3-oxo-hexa-decanoyl-ACP + acyl carrier protein + CO2  (cytosol)
   Genes: B21_RS05795 and B21_RS05815

38. 15-methyl-3-oxo-hexa-decanoyl-ACPNADP+ oxidoreductase, EC 1.1.1.100
   15-methyl-3-oxo-hexa-decanoyl-ACP + H+ + NADPH <=> 15-methyl-3-hydroxy-hexa-decanoyl-ACP + NADP+  (cytosol)
   Genes: B21_RS21470 or B21_RS05805

39. 15-methyl-3-hydroxy-hexa-decanoyl-ACP hydro-lyase, EC 4.2.1.59
   15-methyl-3-hydroxy-hexa-decanoyl-ACP => 15-methyl-trans-hexa-dec-2-enoyl-ACP + H2O  (cytosol)

40. 15-methyl-trans-hexa-dec-2-enoyl-ACPNAD+ oxidoreductase (A-specific), EC 1.3.1.9
   15-methyl-trans-hexa-dec-2-enoyl-ACP + H+ + NADH => 15-methyl-hexa-decanoyl-ACP + NAD+  (cytosol)
   Genes: B21_RS06765

41. 12-methyl-tridecanoyl-ACPmalonyl-[acyl-carrier-protein] C-acyltransferase (decarboxylating), EC 2.3.1.41
   12-methyl-tridecanoyl-ACP + H+ + Malonyl-[acyl-carrier protein] => 14-methyl-3-oxo-pentadecanoyl-ACP + acyl carrier protein + CO2  (cytosol)
   Genes: B21_RS05795 and B21_RS05815

42. 14-methyl-3-oxo-pentadecanoyl-ACPNADP+ oxidoreductase, EC 1.1.1.100
   14-methyl-3-oxo-pentadecanoyl-ACP + H+ + NADPH <=> 14-methyl-3-hydroxy-pentadecanoyl-ACP + NADP+  (cytosol)
   Genes: B21_RS05805 or B21_RS21470

43. 2-methylpropionyl-ACPmalonyl-[acyl-carrier-protein] C-acyltransferase (decarboxylating), EC 2.3.1.41
   2-methylpropionyl-ACP,isobutyryl-ACP + H+ + Malonyl-[acyl-carrier protein] => 4-methyl-3-oxo-pentanoyl-ACP + acyl carrier protein + CO2  (cytosol)
   Genes: B21_RS05795 and B21_RS05815

44. 4-methyl-3-oxo-pentanoyl-ACPNADP+ oxidoreductase, EC 1.1.1.100
   4-methyl-3-oxo-pentanoyl-ACP + H+ + NADPH <=> 4-methyl-3-hydroxy-pentanoyl-ACP + NADP+  (cytosol)
   Genes: B21_RS21470 or B21_RS05805

45. 3-methylbutanoyl-ACPmalonyl-[acyl-carrier-protein] C-acyltransferase (decarboxylating), EC 2.3.1.41
   3-methylbutanoyl-ACP,isovaleryl-ACP + H+ + Malonyl-[acyl-carrier protein] => 5-methyl-3-oxo-hexanoyl-ACP + acyl carrier protein + CO2  (cytosol)
   Genes: B21_RS05815 and B21_RS05795

46. 5-methyl-3-oxo-hexanoyl-ACPNADP+ oxidoreductase, EC 1.1.1.100
   5-methyl-3-oxo-hexanoyl-ACP + H+ + NADPH <=> 5-methyl-3-hydroxy-hexanoyl-ACP + NADP+  (cytosol)
   Genes: B21_RS05805 or B21_RS21470

47. 5-methyl-3-hydroxy-hexanoyl-ACP hydro-lyase, EC 4.2.1.59
   5-methyl-3-hydroxy-hexanoyl-ACP => 5-methyl-trans-hex-2-enoyl-ACP + H2O  (cytosol)

48. 5-methyl-trans-hex-2-enoyl-ACPNAD+ oxidoreductase (A-specific), EC 1.3.1.9
   5-methyl-trans-hex-2-enoyl-ACP + H+ + NADH => 5-methyl-hexanoyl-ACP + NAD+  (cytosol)
   Genes: B21_RS06765

49. 5-methyl-hexanoyl-ACPmalonyl-[acyl-carrier-protein] C-acyltransferase (decarboxylating), EC 2.3.1.41
   5-methyl-hexanoyl-ACP + H+ + Malonyl-[acyl-carrier protein] => 7-methyl-3-oxo-octanoyl-ACP + acyl carrier protein + CO2  (cytosol)
   Genes: B21_RS05815 and B21_RS05795

50. 7-methyl-3-oxo-octanoyl-ACPNADP+ oxidoreductase, EC 1.1.1.100
   7-methyl-3-oxo-octanoyl-ACP + H+ + NADPH <=> 7-methyl-3-hydroxy-octanoyl-ACP + NADP+  (cytosol)
   Genes: B21_RS21470 or B21_RS05805

51. 7-methyl-3-hydroxy-octanoyl-ACP hydro-lyase, EC 4.2.1.59
   7-methyl-3-hydroxy-octanoyl-ACP => 7-methyl-trans-oct-2-enoyl-ACP + H2O  (cytosol)

52. 7-methyl-trans-oct-2-enoyl-ACPNAD+ oxidoreductase (A-specific), EC 1.3.1.9
   7-methyl-trans-oct-2-enoyl-ACP + H+ + NADH => 7-methyl-octanoyl-ACP + NAD+  (cytosol)
   Genes: B21_RS06765

53. 7-methyl-octanoyl-ACPmalonyl-[acyl-carrier-protein] C-acyltransferase (decarboxylating), EC 2.3.1.41
   7-methyl-octanoyl-ACP + H+ + Malonyl-[acyl-carrier protein] => 9-methyl-3-oxo-decanoyl-ACP + acyl carrier protein + CO2  (cytosol)
   Genes: B21_RS05795 and B21_RS05815

54. 9-methyl-3-oxo-decanoyl-ACPNADP+ oxidoreductase, EC 1.1.1.100
   9-methyl-3-oxo-decanoyl-ACP + H+ + NADPH <=> 9-methyl-3-hydroxy-decanoyl-ACP + NADP+  (cytosol)
   Genes: B21_RS21470 or B21_RS05805

55. 9-methyl-3-hydroxy-decanoyl-ACP hydro-lyase, EC 4.2.1.59
   9-methyl-3-hydroxy-decanoyl-ACP => 9-methyl-trans-dec-2-enoyl-ACP + H2O  (cytosol)

56. 9-methyl-trans-dec-2-enoyl-ACPNAD+ oxidoreductase (A-specific), EC 1.3.1.9
   9-methyl-trans-dec-2-enoyl-ACP + H+ + NADH => 9-methyl-decanoyl-ACP + NAD+  (cytosol)
   Genes: B21_RS06765

57. 9-methyl-decanoyl-ACPmalonyl-[acyl-carrier-protein] C-acyltransferase (decarboxylating), EC 2.3.1.41
   9-methyl-decanoyl-ACP + H+ + Malonyl-[acyl-carrier protein] => 11-methyl-3-oxo-dodecanoyl-ACP + acyl carrier protein + CO2  (cytosol)
   Genes: B21_RS05815 and B21_RS05795

58. 11-methyl-3-oxo-dodecanoyl-ACPNADP+ oxidoreductase, EC 1.1.1.100
   11-methyl-3-oxo-dodecanoyl-ACP + H+ + NADPH <=> 11-methyl-3-hydroxy-dodecanoyl-ACP + NADP+  (cytosol)
   Genes: B21_RS05805 or B21_RS21470

59. 11-methyl-3-hydroxy-dodecanoyl-ACP hydro-lyase, EC 4.2.1.59
   11-methyl-3-hydroxy-dodecanoyl-ACP => 11-methyl-trans-dodec-2-enoyl-ACP + H2O  (cytosol)

60. 11-methyl-trans-dodec-2-enoyl-ACPNAD+ oxidoreductase (A-specific), EC 1.3.1.9
   11-methyl-trans-dodec-2-enoyl-ACP + H+ + NADH => 11-methyl-dodecanoyl-ACP + NAD+  (cytosol)
   Genes: B21_RS06765

61. 4-methyl-3-oxo-hexanoyl-ACPmalonyl-[acyl-carrier-protein] C-acyltransferase (decarboxylating), EC 2.3.1.41
   2-methylbutanoyl-ACP,2-methylbutyryl-ACP + H+ + Malonyl-[acyl-carrier protein] => 4-methyl-3-oxo-hexanoyl-ACP + acyl carrier protein + CO2  (cytosol)
   Genes: B21_RS05795 and B21_RS05815

62. 4-methyl-3-oxo-hexanoyl-ACPNADP+ oxidoreductase, EC 1.1.1.100
   4-methyl-3-oxo-hexanoyl-ACP + H+ + NADPH <=> 4-methyl-3-hydroxy-hexanoyl-ACP + NADP+  (cytosol)
   Genes: B21_RS21470 or B21_RS05805

63. 4-methyl-3-hydroxy-hexanoyl-ACP hydro-lyase, EC 4.2.1.59
   4-methyl-3-hydroxy-hexanoyl-ACP => 4-methyl-trans-hex-2-enoyl-ACP + H2O  (cytosol)

64. 4-methyl-trans-hex-2-enoyl-ACPNAD+ oxidoreductase (A-specific), EC 1.3.1.9
   4-methyl-trans-hex-2-enoyl-ACP + H+ + NADH => 4-methyl-hexanoyl-ACP + NAD+  (cytosol)
   Genes: B21_RS06765

65. 4-methyl-hexanoyl-ACPmalonyl-[acyl-carrier-protein] C-acyltransferase (decarboxylating), EC 2.3.1.41
   4-methyl-hexanoyl-ACP + H+ + Malonyl-[acyl-carrier protein] => 6-methyl-3-oxo-octanoyl-ACP + acyl carrier protein + CO2  (cytosol)
   Genes: B21_RS05815 and B21_RS05795

66. 6-methyl-3-oxo-octanoyl-ACPNADP+ oxidoreductase, EC 1.1.1.100
   6-methyl-3-oxo-octanoyl-ACP + H+ + NADPH <=> 6-methyl-3-hydroxy-octanoyl-ACP + NADP+  (cytosol)
   Genes: B21_RS21470 or B21_RS05805

67. 6-methyl-3-hydroxy-octanoyl-ACP hydro-lyase, EC 4.2.1.59
   6-methyl-3-hydroxy-octanoyl-ACP => 6-methyl-trans-oct-2-enoyl-ACP + H2O  (cytosol)

68. 6-methyl-trans-oct-2-enoyl-ACPNAD+ oxidoreductase (A-specific), EC 1.3.1.9
   6-methyl-trans-oct-2-enoyl-ACP + H+ + NADH => 6-methyl-octanoyl-ACP + NAD+  (cytosol)
   Genes: B21_RS06765

69. 6-methyl-octanoyl-ACPmalonyl-[acyl-carrier-protein] C-acyltransferase (decarboxylating), EC 2.3.1.41
   6-methyl-octanoyl-ACP + H+ + Malonyl-[acyl-carrier protein] => 8-methyl-3-oxo-decanoyl-ACP + acyl carrier protein + CO2  (cytosol)
   Genes: B21_RS05795 and B21_RS05815

70. 8-methyl-3-oxo-decanoyl-ACPNADP+ oxidoreductase, EC 1.1.1.100
   8-methyl-3-oxo-decanoyl-ACP + H+ + NADPH <=> 8-methyl-3-hydroxy-decanoyl-ACP + NADP+  (cytosol)
   Genes: B21_RS05805 or B21_RS21470

71. 8-methyl-3-hydroxy-decanoyl-ACP hydro-lyase, EC 4.2.1.59
   8-methyl-3-hydroxy-decanoyl-ACP => 8-methyl-trans-dec-2-enoyl-ACP + H2O  (cytosol)

72. 8-methyl-trans-dec-2-enoyl-ACPNAD+ oxidoreductase (A-specific), EC 1.3.1.9
   8-methyl-trans-dec-2-enoyl-ACP + H+ + NADH => 8-methyl-decanoyl-ACP + NAD+  (cytosol)
   Genes: B21_RS06765

73. 8-methyl-decanoyl-ACPmalonyl-[acyl-carrier-protein] C-acyltransferase (decarboxylating), EC 2.3.1.41
   8-methyl-decanoyl-ACP + H+ + Malonyl-[acyl-carrier protein] => 10-methyl-3-oxo-dodecanoyl-ACP + acyl carrier protein + CO2  (cytosol)
   Genes: B21_RS05795 and B21_RS05815

74. 10-methyl-3-oxo-dodecanoyl-ACPNADP+ oxidoreductase, EC 1.1.1.100
   10-methyl-3-oxo-dodecanoyl-ACP + H+ + NADPH <=> 10-methyl-3-hydroxy-dodecanoyl-ACP + NADP+  (cytosol)
   Genes: B21_RS21470 or B21_RS05805

75. 10-methyl-3-hydroxy-dodecanoyl-ACP hydro-lyase, EC 4.2.1.59
   10-methyl-3-hydroxy-dodecanoyl-ACP => 10-methyl-trans-dodec-2-enoyl-ACP + H2O  (cytosol)

76. 10-methyl-trans-dodec-2-enoyl-ACPNAD+ oxidoreductase (A-specific), EC 1.3.1.9
   10-methyl-trans-dodec-2-enoyl-ACP + H+ + NADH => 10-methyl-dodecanoyl-ACP + NAD+  (cytosol)
   Genes: B21_RS06765

77. 4-methyl-pentanoyl-ACPmalonyl-[acyl-carrier-protein] C-acyltransferase (decarboxylating), EC 2.3.1.41
   4-methyl-pentanoyl-ACP + H+ + Malonyl-[acyl-carrier protein] => 6-methyl-3-oxo-heptanoyl-ACP + acyl carrier protein + CO2  (cytosol)
   Genes: B21_RS05815 and B21_RS05795

78. 6-methyl-3-oxo-heptanoyl-ACPNADP+ oxidoreductase, EC 1.1.1.100
   6-methyl-3-oxo-heptanoyl-ACP + H+ + NADPH <=> 6-methyl-3-hydroxy-heptanoyl-ACP + NADP+  (cytosol)
   Genes: B21_RS05805 or B21_RS21470

79. 3-oxoacyl-[acyl-carrier-protein] synthase (n-C6:0), EC 2.3.1.41
   Butyryl-ACP (n-C4:0ACP) + H+ + Malonyl-[acyl-carrier protein] => 3-Oxohexanoyl-[acyl-carrier protein] + acyl carrier protein + CO2  (cytosol)
   Genes: (B21_RS05815 and B21_RS05795) or B21_RS11655

80. 3-oxoacyl-[acyl-carrier-protein] reductase (n-C6:0), EC 1.1.1.100
   3-Oxohexanoyl-[acyl-carrier protein] + H+ + NADPH <=> (R)-3-Hydroxyhexanoyl-[acyl-carrier protein] + NADP+  (cytosol)
   Genes: B21_RS21470 or B21_RS05805

81. 3-hydroxyacyl-[acyl-carrier-protein] dehydratase (n-C6:0), EC 4.2.1.59
   (R)-3-Hydroxyhexanoyl-[acyl-carrier protein] => H2O + trans-Hex-2-enoyl-[acyl-carrier protein]  (cytosol)

82. enoyl-[acyl-carrier-protein] reductase (NADH) (n-C6:0), EC 1.3.1.9
   H+ + NADH + trans-Hex-2-enoyl-[acyl-carrier protein] => Hexanoyl-ACP (n-C6:0ACP) + NAD+  (cytosol)
   Genes: B21_RS06765

83. 3-oxoacyl-[acyl-carrier-protein] synthase (n-C8:0), EC 2.3.1.41
   H+ + Hexanoyl-ACP (n-C6:0ACP) + Malonyl-[acyl-carrier protein] => 3-Oxooctanoyl-[acyl-carrier protein] + acyl carrier protein + CO2  (cytosol)
   Genes: (B21_RS05795 and B21_RS05815) or B21_RS11655

84. 3-oxoacyl-[acyl-carrier-protein] reductase (n-C8:0), EC 1.1.1.100
   3-Oxooctanoyl-[acyl-carrier protein] + H+ + NADPH <=> (R)-3-Hydroxyoctanoyl-[acyl-carrier protein] + NADP+  (cytosol)
   Genes: B21_RS21470 or B21_RS05805

85. 3-hydroxyacyl-[acyl-carrier-protein] dehydratase (n-C8:0), EC 4.2.1.59
   (R)-3-Hydroxyoctanoyl-[acyl-carrier protein] => H2O + trans-Oct-2-enoyl-[acyl-carrier protein]  (cytosol)

86. enoyl-[acyl-carrier-protein] reductase (NADH) (n-C8:0), EC 1.3.1.9
   H+ + NADH + trans-Oct-2-enoyl-[acyl-carrier protein] => NAD+ + Octanoyl-ACP (n-C8:0ACP)  (cytosol)
   Genes: B21_RS06765

87. 6-methyl-heptanoyl-ACPmalonyl-[acyl-carrier-protein] C-acyltransferase (decarboxylating), EC 2.3.1.41
   6-methyl-heptanoyl-ACP + H+ + Malonyl-[acyl-carrier protein] => 8-methyl-3-oxo-nonanoyl-ACP + acyl carrier protein + CO2  (cytosol)
   Genes: B21_RS05815 and B21_RS05795

88. 8-methyl-3-oxo-nonanoyl-ACPNADP+ oxidoreductase, EC 1.1.1.100
   8-methyl-3-oxo-nonanoyl-ACP + H+ + NADPH <=> 8-methyl-3-hydroxy-nonanoyl-ACP + NADP+  (cytosol)
   Genes: B21_RS21470 or B21_RS05805

89. 8-methyl-nonanoyl-ACPmalonyl-[acyl-carrier-protein] C-acyltransferase (decarboxylating), EC 2.3.1.41
   8-methyl-nonanoyl-ACP + H+ + Malonyl-[acyl-carrier protein] => 10-methyl-3-oxo-undecanoyl-ACP + acyl carrier protein + CO2  (cytosol)
   Genes: B21_RS05815 and B21_RS05795

90. 10-methyl-3-oxo-undecanoyl-ACPNADP+ oxidoreductase, EC 1.1.1.100
   10-methyl-3-oxo-undecanoyl-ACP + H+ + NADPH <=> 10-methyl-3-hydroxy-undecanoyl-ACP + NADP+  (cytosol)
   Genes: B21_RS05805 or B21_RS21470

91. beta-ketoacyl-ACP synthase, EC 2.3.1.41
   Acetyl-ACP + H+ + Malonyl-[acyl-carrier protein] => acyl carrier protein + Acetoacetyl-ACP + CO2  (cytosol)
   Genes: (B21_RS05815 and B21_RS05795) or B21_RS11655

92. 3-oxoacyl-[acyl-carrier-protein] reductase (n-C4:0), EC 1.1.1.100
   Acetoacetyl-ACP + H+ + NADPH <=> (3R)-3-Hydroxyacyl-[acyl-carrier protein] + NADP+  (cytosol)
   Genes: B21_RS21470 or B21_RS05805

93. 3-hydroxyacyl-[acyl-carrier-protein] dehydratase (n-C4:0), EC 4.2.1.59
   (3R)-3-Hydroxyacyl-[acyl-carrier protein] => But-2-enoyl-[acyl-carrier protein] + H2O  (cytosol)

94. enoyl-[acyl-carrier-protein] reductase (NADH) (n-C4:0), EC 1.3.1.9
   But-2-enoyl-[acyl-carrier protein] + H+ + NADH => Butyryl-ACP (n-C4:0ACP) + NAD+  (cytosol)
   Genes: B21_RS06765

95. 12-methyl-trans-tridec-2-enoyl-ACPNAD+ oxidoreductase (A-specific), EC 1.3.1.9
   12-methyl-trans-tridec-2-enoyl-ACP + H+ + NADH => 12-methyl-tridecanoyl-ACP + NAD+  (cytosol)
   Genes: B21_RS06765

96. 14-methyl-trans-pentadec-2-enoyl-ACPNAD+ oxidoreductase (A-specific), EC 1.3.1.9
   14-methyl-trans-pentadec-2-enoyl-ACP + H+ + NADH => 14-methyl-pentadecanoyl-ACP + NAD+  (cytosol)
   Genes: B21_RS06765

97. 4-methyl-trans-pent-2-enoyl-ACPNAD+ oxidoreductase (A-specific), EC 1.3.1.9
   4-methyl-trans-pent-2-enoyl-ACP + H+ + NADH => 4-methyl-pentanoyl-ACP + NAD+  (cytosol)
   Genes: B21_RS06765

98. 6-methyl-trans-hept-2-enoyl-ACPNAD+ oxidoreductase (A-specific), EC 1.3.1.9
   6-methyl-trans-hept-2-enoyl-ACP + H+ + NADH => 6-methyl-heptanoyl-ACP + NAD+  (cytosol)
   Genes: B21_RS06765

99. 8-methyl-trans-non-2-enoyl-ACPNAD+ oxidoreductase (A-specific), EC 1.3.1.9
   8-methyl-trans-non-2-enoyl-ACP + H+ + NADH => 8-methyl-nonanoyl-ACP + NAD+  (cytosol)
   Genes: B21_RS06765

100. 3-hydroxyacyl-CoA dehydratase (3-hydroxyisobutyryl-CoA), EC 4.2.1.17
   2-Methylprop-2-enoyl-CoA + H2O => (S)-3-Hydroxyisobutyryl-CoA  (cytosol)
   Genes: B21_RS19545 or B21_RS11740

101. 3-hydroxyacyl-CoA ((R)-3-hydroxybutanoyl-CoA), EC 4.2.1.55
   (R)-3-hydroxybutanoyl-CoA(4-) <=> crotonoyl-CoA(4-) + H2O  (cytosol)
   Genes: B21_RS21460

102. 3-hydroxyacyl-CoA dehydratase (3-hydroxybutanoyl-CoA), EC 4.2.1.17
   (S)-3-hydroxybutanoyl-CoA(4-) <=> crotonoyl-CoA(4-) + H2O  (cytosol)
   Genes: B21_RS11740 or B21_RS19545

103. 2-Methylprop-2-enoyl-CoA (2-Methylbut-2-enoyl-CoA), EC 4.2.1.17
   2-methylcrotonoyl-CoA(4-) + H2O <=> (2S,3S)-3-hydroxy-2-methylbutanoyl-CoA(4-)  (cytosol)
   Genes: B21_RS11740 or B21_RS19545

104. 3-hydroxyacyl-CoA dehydrogenase (2-Methylacetoacetyl-CoA), EC 1.1.1.35
   (2S,3S)-3-hydroxy-2-methylbutanoyl-CoA(4-) + NAD+ <=> 2-methylacetoacetyl-CoA(4-) + H+ + NADH  (cytosol)
   Genes: (unknown gene and (B21_RS19545 or B21_RS11740)) or (B21_RS19545 or B21_RS11740)

105. Fatty-Acid- Coenzyme A Ligase (Tetradecanoate), EC 6.2.1.3
   ATP + CoA + tetradecanoate (n-C14:0) => AMP + Diphosphate + Tetradecanoyl-CoA (n-C14:0CoA)  (cytosol)
   Genes: WP_001295492.1 or B21_RS09320

106. C160 Fatty Acid Activation, EC 6.2.1.3
   ATP + CoA + Hexadecanoate (n-C16:0) => AMP + Palmitoyl-CoA (n-C16:0CoA) + Diphosphate  (cytosol)
   Genes: B21_RS09320 or WP_001295492.1

107. Fatty-Acid- Coenzyme A Ligase (Hexadecenoate)
   ATP + CoA + Hexadecenoate (n-C16:1) <=> AMP + Hexadecenoyl-CoA (n-C16:1CoA) + Diphosphate  (cytosol)
   Genes: B21_RS09320 or WP_001295492.1

108. C180 Fatty Acid Activation, EC 6.2.1.3
   ATP + CoA + octadecanoate (n-C18:0) => AMP + Diphosphate + Stearoyl-CoA (n-C18:0CoA)  (cytosol)
   Genes: B21_RS09320 or WP_001295492.1

109. C181 Fatty Acid Activation, EC 6.2.1.3
   ATP + CoA + octadecenoate (n-C18:1) => AMP + Octadecenoyl-CoA (n-C18:1CoA) + Diphosphate  (cytosol)
   Genes: WP_001295492.1 or B21_RS09320

110. fatty-acid--CoA ligase (ANTEISO15), EC 6.2.1.3
   ATP + CoA + Fatty acid (Anteiso-C15:0) <=> fa4coa,Anteiso-C15:0 CoA Anteisopentadecanoyl-CoA + AMP + Diphosphate  (cytosol)
   Genes: B21_RS09320 or WP_001295492.1

111. fatty-acid--CoA ligase (ANTEISO17), EC 6.2.1.3
   ATP + CoA + Fatty acid (Anteiso-C17:0) <=> fa12coa,Anteiso-C17:0 CoA Anteisoheptadecanoyl-CoA + AMP + Diphosphate  (cytosol)
   Genes: B21_RS09320 or WP_001295492.1

112. fatty-acid--CoA ligase (ISO14), EC 6.2.1.3
   ATP + CoA + Fatty acid (Iso-C14:0) <=> AMP + fa1coa,Iso-C14:0 CoA Isotetradecanoyl-CoA + Diphosphate  (cytosol)
   Genes: WP_001295492.1 or B21_RS09320

113. fatty-acid--CoA ligase (ISO15), EC 6.2.1.3
   ATP + CoA + Fatty acid (Iso-C15:0) <=> AMP + fa3coa,Iso-C15:0 CoA Isopentadecanoyl-CoA + Diphosphate  (cytosol)
   Genes: B21_RS09320 or WP_001295492.1

114. fatty-acid--CoA ligase (ISO16), EC 6.2.1.3
   ATP + CoA + Fatty acid (iso-C16:0) <=> AMP + fa6coa,Iso-C16:0 CoA Isohexadecanoyl-CoA + Diphosphate  (cytosol)
   Genes: WP_001295492.1 or B21_RS09320

115. fatty-acid--CoA ligase (ISO17), EC 6.2.1.3
   ATP + CoA + Fatty acid (Iso-C17:0) <=> AMP + fa11coa, Iso-C17:0 CoA Isoheptadecanoyl-CoA + Diphosphate  (cytosol)
   Genes: WP_001295492.1 or B21_RS09320

116. 3-hydroxyacyl-CoA dehydrogenase (acetoacetyl-CoA), EC 1.1.1.35
   Acetoacetyl-CoA + H+ + NADH <=> (S)-3-hydroxybutanoyl-CoA(4-) + NAD+  (cytosol)
   Genes: ((B21_RS11740 or B21_RS19545) and unknown gene) or (B21_RS19545 or B21_RS11740)

117. 3-hydroxyacyl-CoA dehydrogenase (3-oxohexanoyl-CoA), EC 1.1.1.35
   3-Oxohexanoyl-CoA + H+ + NADH <=> (S)-3-Hydroxyhexanoyl-CoA + NAD+  (cytosol)
   Genes: ((B21_RS19545 or B21_RS11740) and unknown gene) or (B21_RS11740 or B21_RS19545)

118. 3-hydroxyacyl-CoA dehydrogenase (3-oxooctanoyl-CoA), EC 1.1.1.35
   3-Oxooctanoyl-CoA + H+ + NADH <=> (S)-3-Hydroxyoctanoyl-CoA + NAD+  (cytosol)
   Genes: (unknown gene and (B21_RS19545 or B21_RS11740)) or (B21_RS11740 or B21_RS19545)

119. 3-hydroxyacyl-CoA dehydratase (3-hydroxyoctanoyl-CoA), EC 4.2.1.17
   (S)-3-Hydroxyoctanoyl-CoA <=> H2O + trans-Oct-2-enoyl-CoA  (cytosol)
   Genes: B21_RS19545 or B21_RS11740

120. 3-hydroxyacyl-CoA dehydrogenase (3-oxodecanoyl-CoA), EC 1.1.1.35
   3-Oxodecanoyl-CoA + H+ + NADH <=> (S)-3-Hydroxydecanoyl-CoA + NAD+  (cytosol)
   Genes: (unknown gene and (B21_RS19545 or B21_RS11740)) or (B21_RS19545 or B21_RS11740)

121. 3-hydroxyacyl-CoA dehydratase (3-hydroxydecanoyl-CoA), EC 4.2.1.17
   (S)-3-Hydroxydecanoyl-CoA <=> trans-Dec-2-enoyl-CoA + H2O  (cytosol)
   Genes: B21_RS19545 or B21_RS11740

122. 3-hydroxyacyl-CoA dehydrogenase (3-oxododecanoyl-CoA), EC 1.1.1.35
   3-Oxododecanoyl-CoA + H+ + NADH <=> (S)-3-Hydroxydodecanoyl-CoA + NAD+  (cytosol)
   Genes: ((B21_RS11740 or B21_RS19545) and unknown gene) or (B21_RS19545 or B21_RS11740)

123. 3-hydroxyacyl-CoA dehydratase (3-hydroxydodecanoyl-CoA), EC 4.2.1.17
   (S)-3-Hydroxydodecanoyl-CoA <=> trans-Dodec-2-enoyl-CoA + H2O  (cytosol)
   Genes: B21_RS11740 or B21_RS19545

124. 3-hydroxyacyl-CoA dehydrogenase (3-oxotetradecanoyl-CoA), EC 1.1.1.35
   3-Oxotetradecanoyl-CoA + H+ + NADH <=> (S)-3-Hydroxytetradecanoyl-CoA + NAD+  (cytosol)
   Genes: (unknown gene and (B21_RS19545 or B21_RS11740)) or (B21_RS19545 or B21_RS11740)

125. 3-hydroxyacyl-CoA dehydratase (3-hydroxytetradecanoyl-CoA), EC 4.2.1.17
   (S)-3-Hydroxytetradecanoyl-CoA <=> H2O + trans-Tetradec-2-enoyl-CoA  (cytosol)
   Genes: B21_RS19545 or B21_RS11740

126. 3-hydroxyacyl-CoA dehydrogenase (3-oxohexadecanoyl-CoA), EC 1.1.1.35
   3-oxopalmitoyl-CoA(4-) + H+ + NADH <=> (S)-3-Hydroxyhexadecanoyl-CoA + NAD+  (cytosol)
   Genes: ((B21_RS11740 or B21_RS19545) and unknown gene) or (B21_RS11740 or B21_RS19545)

127. 3-hydroxyacyl-CoA dehydratase (3-hydroxyhexadecanoyl-CoA), EC 4.2.1.17
   (S)-3-Hydroxyhexadecanoyl-CoA <=> H2O + trans-Hexadec-2-enoyl-CoA  (cytosol)
   Genes: B21_RS11740 or B21_RS19545

128. 3-hydroxyadipyl-CoA dehydrogenase (NADH), EC 1.1.1.35
   (3S)-3-Hydroxyadipyl-CoA + NAD+ => H+ + NADH + 3-Oxoadipyl-CoA  (cytosol)
   Genes: ((B21_RS11740 or B21_RS19545) and unknown gene) or (B21_RS19545 or B21_RS11740)

129. Palmitoyl Coenzyme A Hydrolase
   docosanoylcoa + H2O <=> CoA + Behenic acid + H+  (cytosol)
   Genes: B21_RS01630 or B21_RS10810

130. Palmitoyl Coenzyme A Hydrolase, EC 3.1.2.2
   H2O + tetracosanoyl-CoA (n-C24:0CoA) <=> CoA + H+ + lignocerate  (cytosol)
   Genes: B21_RS01630 or B21_RS10810

131. RE3237
   H2O + nervonyl coenzyme A <=> CoA + H+ + nervonate  (cytosol)
   Genes: B21_RS01630 or B21_RS10810

132. RE3238
   11-cis-eicosenoyl-CoA + H2O <=> Eicosenoic acid + CoA + H+  (cytosol)
   Genes: B21_RS10810 or B21_RS01630

133. RE3239
   cis-13-docosenoyl-CoA + H2O <=> CoA + docosenoic acid (C22:1) + H+  (cytosol)
   Genes: B21_RS10810 or B21_RS01630

Genes: B21_RS21470, B21_RS05805, B21_RS05795, B21_RS05815, B21_RS11655, B21_RS06765, B21_RS11740, B21_RS19545, B21_RS21460, WP_001295492.1, B21_RS09320, B21_RS01630, B21_RS10810

Subsystem: Fatty acid synthesis